One subsystem of AGORA2 Haemophilus influenzae PittAA, a genome-scale metabolic model of Haemophilus influenzae PittAA, version 2.01: 8 reactions and 7 genes.
Reactions are grouped by the subsystem they have in other AGORA2 strains.

- D-ribulose 5-phosphate(2-) ⇌ D-Arabinose 5-phosphate in the cytoplasm. arabinose-5-phosphate isomerase (EC 5.3.1.13), encoded by CGSHIAA_RS07125. MetaNetX MNXR300.
- D-glucuronate ⇌ D-Fructuronate in the cytoplasm. glucuronate isomerase (D-glucuronate) (EC 5.3.1.12), encoded by CGSHIAA_RS03640. MetaNetX MNXR2849.
- D-Mannonate + Nicotinamide adenine dinucleotide ⇌ D-Fructuronate + proton + Nicotinamide adenine dinucleotide - reduced in the cytoplasm. Mannonate oxidoreductase (EC 1.1.1.57), encoded by CGSHIAA_RS03635. MetaNetX MNXR3421.
- D-Galacturonate ⇌ D-Tagaturonate in the cytoplasm. glucuronate isomerase (D-galacturonate) (EC 5.3.1.12), encoded by CGSHIAA_RS03640. MetaNetX MNXR84894.
- D-Mannonate → 2-Dehydro-3-deoxy-D-gluconate + Water in the cytoplasm. D-mannonate hydrolyase (EC 4.2.1.8), encoded by CGSHIAA_RS03600. MetaNetX MNXR3617.
- 2-Dehydro-3-deoxy-D-gluconate + ATP → 2-Dehydro-3-deoxy-D-gluconate 6-phosphate + ADP + proton in the cytoplasm. 2-dehydro-3-deoxygluconokinase (EC 2.7.1.178, 2.7.1.45), encoded by CGSHIAA_RS03630.
- L-Ribulose 5-phosphate ⇌ L-Xylulose 5-phosphate in the cytoplasm. L-ribulose-5-phosphate 3-epimerase, encoded by 374928.4.1309_38.peg. MetaNetX MNXR5347.
- aldehydo-D-xylose ⇌ D-xylulose in the cytoplasm. xylose isomerase (EC 5.3.1.5), encoded by CGSHIAA_RS00650. MetaNetX MNXR93714.

Subsystem: Pentose and glucuronate interconversions